One subsystem of KBase model GCF_000176855.2, a genome-scale metabolic model of Paracidovorax avenae ATCC 19860: 7 reactions and 7 genes.
The model file names no subsystems; reactions are grouped by the subsystem or pathway that their identifiers have in BiGG, VMH, KEGG or MetaCyc, so a group may be only a fragment of its pathway.

1. ATP:D-fructose-1-phosphate 6-phosphotransferase, EC 2.7.1.56
   ATP + D-fructose-1-phosphate <-> ADP + H+ + D-fructose-1,6-bisphosphate  (cytosol)
   Genes: ACAV_RS20590

2. D-Fructose 1-phosphate D-glyceraldehyde-3-phosphate-lyase, EC 4.1.2.13
   D-fructose-1-phosphate <-> Glycerone-phosphate + D-Glyceraldehyde  (cytosol)
   Genes: fba

3. GDP-L-fucose:NADP+ 4-oxidoreductase (3,5-epimerizing), EC 1.1.1.271
   NADP + GDP-L-fucose <-> NADPH + H+ + GDP-4-dehydro-D-rhamnose  (cytosol)
   Genes: ACAV_RS04540

4. D-Glucitol:NAD+ 2-oxidoreductase, EC 1.1.1.124, 1.1.1.138, 1.1.1.14
   NAD + Sorbitol <-> NADH + H+ + D-Fructose  (cytosol)
   Genes: ACAV_RS04430

5. D-Mannose 6-phosphate 1,6-phosphomutase, EC 5.4.2.8
   D-mannose-6-phosphate <-> D-Mannose1-phosphate  (cytosol)
   Genes: ACAV_RS11985

6. GDP:D-mannose-1-phosphate guanylyltransferase, EC 2.7.7.22
   GDP + D-Mannose1-phosphate <-> Phosphate + GDP-mannose  (cytosol)
   Genes: ACAV_RS04490

7. GDP-mannose 4,6-hydro-lyase (GDP-4-dehydro-6-deoxy-D-mannose-forming), EC 4.2.1.47
   GDP-mannose -> H2O + GDP-4-dehydro-D-rhamnose  (cytosol)
   Genes: gmd

Subsystem: Fructose and mannose metabolism